# Glycerophospholipid metabolism - Pseudomonas alvandae B21-020
KEGG pathway pcas00564
Organism: Pseudomonas alvandae B21-020 (Prokaryotes > Bacteria > other Gammaproteobacteria > Pseudomonas)
Genes are placed on KEGG's reference pathway by orthology. The organism may not use every step.
Class: Metabolism > Lipid metabolism

## Phosphatidylethanolamine (PE) biosynthesis, PA => PS => PE (module M00093, complete in this genome)
1) Phosphatidate => CDP-diacylglycerol. CTP + Phosphatidate <=> Diphosphate + CDP-diacylglycerol (R01799, EC 2.7.7.41). Catalysed by phosphatidate cytidylyltransferase: LOY40_23095, LOY40_25565.
2) CDP-diacylglycerol => Phosphatidylserine. CDP-diacylglycerol + L-Serine <=> CMP + Phosphatidylserine (R01800, EC 2.7.8.8). Catalysed by CDP-diacylglycerol---serine O-phosphatidyltransferase: pssA (LOY40_14135); CDP-diacylglycerol---serine O-phosphatidyltransferase: pssA (LOY40_24425).
3) Phosphatidylserine => Phosphatidylethanolamine. Phosphatidylserine <=> Phosphatidylethanolamine + CO2 (R02055, EC 4.1.1.65). Catalysed by phosphatidylserine decarboxylase: asd (LOY40_02850).

## Further reactions
- 1,2-Diacyl-sn-glycerol => Phosphatidate. ATP + 1,2-Diacyl-sn-glycerol <=> ADP + Phosphatidate (R02240, EC 2.7.1.107). Catalysed by diacylglycerol kinase (ATP): LOY40_22730.
- sn-Glycero-3-phosphocholine => sn-Glycerol 3-phosphate + Choline. sn-Glycero-3-phosphocholine + H2O <=> Choline + sn-Glycerol 3-phosphate (R01030, EC 3.1.4.46). Catalysed by glycerophosphoryl diester phosphodiesterase: LOY40_06515, LOY40_09395.
- sn-Glycerol 3-phosphate <=> Glycerone phosphate. sn-Glycerol 3-phosphate + NAD+ <=> Glycerone phosphate + NADH + H+ (R00842, EC 1.1.1.94). Catalysed by glycerol-3-phosphate dehydrogenase (NAD(P)+): LOY40_07940.
- 1-Acyl-sn-glycerol 3-phosphate => Phosphatidate. Phosphatidate + CoA <=> 1-Acyl-sn-glycerol 3-phosphate + Acyl-CoA (R02241, EC 2.3.1.51). Catalysed by 1-acyl-sn-glycerol-3-phosphate acyltransferase: LOY40_08525, LOY40_00040, LOY40_17025.
- sn-Glycerol 3-phosphate <=> Glycerone phosphate. sn-Glycerol 3-phosphate + NADP+ <=> Glycerone phosphate + NADPH + H+ (R00844, EC 1.1.1.94). Catalysed by glycerol-3-phosphate dehydrogenase (NAD(P)+): LOY40_07940.
- sn-Glycerol 3-phosphate <=> Glycerone phosphate. sn-Glycerol 3-phosphate + FAD <=> Glycerone phosphate + FADH2 (R00848, EC 1.1.5.3). Catalysed by glycerol-3-phosphate dehydrogenase: glpD (LOY40_06185).
- sn-Glycerol 3-phosphate => 1-Acyl-sn-glycerol 3-phosphate. sn-Glycerol 3-phosphate + Acyl-CoA <=> 1-Acyl-sn-glycerol 3-phosphate + CoA (R00851, EC 2.3.1.15). Catalysed by glycerol-3-phosphate O-acyltransferase: plsB (LOY40_23210).
- sn-Glycerol 3-phosphate => 1-Acyl-sn-glycerol 3-phosphate. Acyl phosphate + sn-Glycerol 3-phosphate <=> 1-Acyl-sn-glycerol 3-phosphate + Orthophosphate (R12241, EC 2.3.1.275). Catalysed by acyl phosphate:glycerol-3-phosphate acyltransferase: plsY (LOY40_26380).
- Ethanolamine <=> Acetaldehyde. Ethanolamine <=> Acetaldehyde + Ammonia (R00749, EC 4.3.1.7). Catalysed by ethanolamine ammonia-lyase large subunit: LOY40_25400; ethanolamine ammonia-lyase small subunit: eutC (LOY40_25405).
- sn-Glycero-3-phosphoethanolamine => Ethanolamine + sn-Glycerol 3-phosphate. sn-Glycero-3-phosphoethanolamine + H2O <=> Ethanolamine + sn-Glycerol 3-phosphate (R01470, EC 3.1.4.46). Catalysed by glycerophosphoryl diester phosphodiesterase: LOY40_06515, LOY40_09395.
- CDP-diacylglycerol => Phosphatidylglycerophosphate. CDP-diacylglycerol + sn-Glycerol 3-phosphate <=> CMP + Phosphatidylglycerophosphate (R01801, EC 2.7.8.5). Catalysed by CDP-diacylglycerol---glycerol-3-phosphate 3-phosphatidyltransferase: pgsA (LOY40_18150), LOY40_25540.
- Phosphatidylglycerophosphate => Phosphatidylglycerol. Phosphatidylglycerophosphate + H2O <=> Phosphatidylglycerol + Orthophosphate (R02029, EC 3.1.3.27). Catalysed by phosphatidylglycerophosphatase A: LOY40_25705.
- Phosphatidylglycerol => Cardiolipin. 2 Phosphatidylglycerol <=> Cardiolipin + Glycerol (R07390, EC 2.7.8.-). Catalysed by cardiolipin synthase A/B: clsB (LOY40_25820), cls (LOY40_29025).
- Phosphatidylglycerol => Cardiolipin. Phosphatidylglycerol + Phosphatidylethanolamine <=> Cardiolipin + Ethanolamine (R11062, EC 2.7.8.-). Catalysed by cardiolipin synthase C: LOY40_28380.

## Modules complete in this genome
- Phosphatidylethanolamine (PE) biosynthesis, PA => PS => PE (M00093)
